One subsystem of Lactobacillus crustorum strain MN047 (Tjmoutinho/Lactobacillus), a genome-scale metabolic model of Companilactobacillus crustorum: 3 reactions and 2 genes.
The model file names no subsystems; reactions are grouped by the subsystem or pathway that their identifiers have in BiGG, VMH, KEGG or MetaCyc, so a group may be only a fragment of its pathway.

1. (S)-malate hydro-lyase (fumarate-forming), EC 4.2.1.2
   L-Malate ⇌ H2O + Fumarate  (cytosol)
   Genes: 392416_._4_._peg_._469

2. 3-Carboxy-1-hydroxypropyl-ThPP:lipoamde, EC 1.2.4.2
   Lipoamide + 3-Carboxy-1-hydroxypropyl-ThPP ⇌ TPP + S-Succinyldihydrolipoamide  (cytosol)
   Genes: 392416_._4_._peg_._1860

3. 2-Oxoglutarate:Thiamin diphosphate 2-oxidoreductase(decarboxylating, EC 1.2.4.2
   2-Oxoglutarate + TPP + H+ → CO2 + 3-Carboxy-1-hydroxypropyl-ThPP  (cytosol)
   Genes: 392416_._4_._peg_._1860

Genes: 392416_._4_._peg_._1860, 392416_._4_._peg_._469

Subsystem: Citrate cycle (TCA cycle)